One subsystem of JX_bin_6_pep (JianfengLiu1/Biohydrogen_GEMs_iMeta), a genome-scale metabolic model of an organism or community that the file does not name: 12 reactions and 11 genes.
The model file names no subsystems; reactions are grouped by the subsystem or pathway that their identifiers have in BiGG, VMH, KEGG or MetaCyc, so a group may be only a fragment of its pathway.

reaction | equation | compartment | EC | gene rule | PMID
Acetaldehyde dehydrogenase (acetylating) | Acetaldehyde + CoA + NAD+ ⇌ Acetyl-CoA + H+ + NADH | cytosol | 1.2.1.10 | JX_bin_6_GM001482 | -
Phosphotransacetylase | Acetyl-CoA + Phosphate ⇌ Acetyl phosphate + CoA | cytosol | 2.3.1.8 | - | -
Acetate kinase | Acetate + ATP ⇌ Acetyl phosphate + ADP | cytosol | 2.7.2.1, 2.7.2.15 | JX_bin_6_GM000234 | -
2-alpha-Hydroxyethylthiamine diphosphate lipoamide | Hydroxy ethyl Thiamin diphosphate + Lipoamide ⇌ S-Acetyldihydrolipoamide + Thiamine diphosphate | cytosol | - | JX_bin_6_GM000580 and JX_bin_6_GM000581 | -
Aldose reductase (acetol) | Acetol cytosol + H+ + NADPH → (S)-Propane-1,2-diol + NADP+ | cytosol | - | - | -
Sodium transport out via ABC system | ATP [cytosol] + H2O [cytosol] + Sodium [cytosol] → ADP [cytosol] + H+ [cytosol] + Sodium [extracellular space] + Phosphate [cytosol] | several | 3.6.3.15, 3.6.3.7 | JX_bin_6_GM001477 | -
Oxaloacetate decarboxylase | H+ + Oxaloacetate → CO2 + Pyruvate | cytosol | 1.1.1.38, 1.1.1.40, 4.1.1.3 | JX_bin_6_GM000562 | -
D-lactate dehydrogenase | D-Lactate + NAD+ ⇌ H+ + NADH + Pyruvate | cytosol | 1.1.1.28 | - | -
Pyruvate formate lyase | CoA + Pyruvate → Acetyl-CoA + Formate | cytosol | 2.3.1.54 | JX_bin_6_GM000666 or JX_bin_6_GM000667 or (JX_bin_6_GM000666 and JX_bin_6_GM000667) | -
PANO | H2O + Methylglyoxal + NAD+ → 2 H+ + NADH + Pyruvate | cytosol | - | JX_bin_6_GM001564 | -
MLG | Reduced glutathione + H+ + Methylglyoxal → S-lactoyl-glutathione | cytosol | - | JX_bin_6_GM001366 | -
SLGH | H2O + S-lactoyl-glutathione → Reduced glutathione + 2 H+ + D-Lactate | cytosol | - | JX_bin_6_GM000782 | -

Subsystem: Pyruvate metabolism